One subsystem of bin_101 (msysbio/microbetag), a genome-scale metabolic model of an organism or community that the file does not name: 3 reactions and 3 genes.
The model file names no subsystems; reactions are grouped by the subsystem or pathway that their identifiers have in BiGG, VMH, KEGG or MetaCyc, so a group may be only a fragment of its pathway.

1. CO2FO
   Carbon monoxide + Oxidized ferredoxin + H2O → CO2 + Reduced ferredoxin + 2 H+  (cytosol)
   Genes: c_000000019513_11262_12047__

2. NADH dehydrogenase (ubiquinone-8 & 3.5 protons), EC 1.6.5.3
   4.5 H+ [cytosol] + NADH [cytosol] + Ubiquinone-8 [cytosol] → 3.5 H+ [extracellular space] + NAD+ [cytosol] + Ubiquinol-8 [cytosol]
   Genes: c_000000005333_3159_3656__ and c_000000005333_839_2671__

3. Succinyl-coA reductase (NADPH), EC 1.2.1.76
   H+ + NADPH + Succinyl-CoA ⇌ CoA + NADP+ + Succinic semialdehyde  (cytosol)

Subsystem: Oxidoreduction of electron transfer metabolites